Microbial metabolism in diverse environments - Natronorubrum daqingense (part 1 of 2)
KEGG pathway hda01120
Organism: Natronorubrum daqingense (Prokaryotes > Archaea > Methanobacteriota > Natronorubrum)
Projected from a reference pathway through KEGG orthologs, so not all of it need apply to this organism.
Class: Pathway map

## F420 biosynthesis, archaea (module M00378, complete in this genome)
1. 5-Amino-6-(1-D-ribitylamino)uracil <=> 5-Amino-5-(4-hydroxybenzyl)-6-(D-ribitylimino)-5,6-dihydrouracil. 5-Amino-6-(1-D-ribitylamino)uracil + L-Tyrosine + S-Adenosyl-L-methionine <=> 5-Amino-5-(4-hydroxybenzyl)-6-(D-ribitylimino)-5,6-dihydrouracil + Iminoglycine + L-Methionine + 5'-Deoxyadenosine (R12161, EC 2.5.1.147). Catalysed by 5-amino-6-(D-ribitylamino)uracil---L-tyrosine 4-hydroxyphenyl transferase: BB347_10765.
2. 5-Amino-5-(4-hydroxybenzyl)-6-(D-ribitylimino)-5,6-dihydrouracil <=> 7,8-Didemethyl-8-hydroxy-5-deazariboflavin. 5-Amino-5-(4-hydroxybenzyl)-6-(D-ribitylimino)-5,6-dihydrouracil + S-Adenosyl-L-methionine <=> 7,8-Didemethyl-8-hydroxy-5-deazariboflavin + Ammonia + L-Methionine + 5'-Deoxyadenosine (R12162, EC 4.3.1.32). Catalysed by 7,8-didemethyl-8-hydroxy-5-deazariboflavin synthase: BB347_10780.
3. New starting compound: (2S)-2-Phospholactate <=> (2S)-Lactyl-2-diphospho-5'-guanosine. (2S)-2-Phospholactate + GTP <=> (2S)-Lactyl-2-diphospho-5'-guanosine + Diphosphate (R09397, EC 2.7.7.68). Catalysed by 2-phospho-L-lactate/phosphoenolpyruvate guanylyltransferase: BB347_10785.
4. (2S)-Lactyl-2-diphospho-5'-guanosine + 7,8-Didemethyl-8-hydroxy-5-deazariboflavin <=> Coenzyme F420-0. 7,8-Didemethyl-8-hydroxy-5-deazariboflavin + (2S)-Lactyl-2-diphospho-5'-guanosine <=> Coenzyme F420-0 + GMP (R09398, EC 2.7.8.28). Catalysed by LPPG:FO 2-phospho-L-lactate transferase: BB347_05240.
5. Coenzyme F420-0 <=> Coenzyme F420-1. Coenzyme F420-0 + GTP + L-Glutamate <=> Coenzyme F420-1 + GDP + Orthophosphate (R09399, EC 6.3.2.31). Catalysed by coenzyme F420-0:L-glutamate ligase / coenzyme F420-1:gamma-L-glutamate ligase: BB347_11945.
6. Coenzyme F420-1 <=> Coenzyme F420. Coenzyme F420-1 + GTP + L-Glutamate <=> Coenzyme F420 + GDP + Orthophosphate (R09400, EC 6.3.2.34). Catalysed by coenzyme F420-0:L-glutamate ligase / coenzyme F420-1:gamma-L-glutamate ligase: BB347_11945.

## Assimilatory nitrate reduction, nitrate => ammonia (module M00531, complete in this genome)
1. Nitrate <=> Nitrite. Nitrite + Acceptor + H2O <=> Nitrate + Reduced acceptor (R00798, EC 1.7.99.-). Catalysed by assimilatory nitrate reductase catalytic subunit: BB347_15135.
2. Nitrite <=> Ammonia. Ammonia + 2 H2O + 6 Oxidized ferredoxin <=> Nitrite + 6 Reduced ferredoxin + 6 H+ (R00790, EC 1.7.7.1). Catalysed by ferredoxin-nitrite reductase: BB347_12795, BB347_15145.

## CAM (Crassulacean acid metabolism), dark (module M00168, complete in this genome)
1. Phosphoenolpyruvate + CO2 <=> Oxaloacetate. Orthophosphate + Oxaloacetate <=> H2O + Phosphoenolpyruvate + CO2 (R00345, EC 4.1.1.31). Catalysed by phosphoenolpyruvate carboxylase: BB347_07810.
2. Oxaloacetate <=> (S)-Malate. (S)-Malate + NAD+ <=> Oxaloacetate + NADH + H+ (R00342, EC 1.1.1.37). Catalysed by malate dehydrogenase: BB347_05770, BB347_13810.

## Methylaspartate cycle (module M00740, partly present)
1. Oxaloacetate + Acetyl-CoA <=> Citrate. Citrate + CoA <=> Acetyl-CoA + H2O + Oxaloacetate (R00351, EC 2.3.3.5). Catalysed by 2-methylcitrate synthase: BB347_10075.
2. Citrate <=> cis-Aconitate. Citrate <=> cis-Aconitate + H2O (R01325, EC 4.2.1.3). Catalysed by aconitate hydratase A / 2-methylisocitrate dehydratase: BB347_04390, BB347_16255.
3. cis-Aconitate <=> Isocitrate. Isocitrate <=> cis-Aconitate + H2O (R01900, EC 4.2.1.3). Catalysed by aconitate hydratase A / 2-methylisocitrate dehydratase: BB347_04390, BB347_16255.
4. Isocitrate <=> Oxalosuccinate. Isocitrate + NADP+ <=> Oxalosuccinate + NADPH + H+ (R01899, EC 1.1.1.42). Catalysed by isocitrate dehydrogenase: BB347_11210.
5. Oxalosuccinate <=> 2-Oxoglutarate. Oxalosuccinate <=> 2-Oxoglutarate + CO2 (R00268, EC 1.1.1.42). Catalysed by isocitrate dehydrogenase: BB347_11210.
6. 2-Oxoglutarate <=> L-Glutamate. L-Glutamate + NADP+ + H2O <=> 2-Oxoglutarate + Ammonia + NADPH + H+ (R00248, EC 1.4.1.3). Catalysed by glutamate dehydrogenase (NAD(P)+): BB347_02660, BB347_08895, BB347_09665.
7. L-Glutamate <=> L-threo-3-Methylaspartate. L-threo-3-Methylaspartate <=> L-Glutamate (R00262, EC 5.4.99.1). Catalysed by methylaspartate mutase sigma subunit: BB347_04030, BB347_09595; methylaspartate mutase epsilon subunit: BB347_04025.
8. L-threo-3-Methylaspartate <=> Mesaconate. L-threo-3-Methylaspartate <=> Mesaconate + Ammonia (R03696, EC 4.3.1.2). Catalysed by methylaspartate ammonia-lyase: BB347_04020.
9. Mesaconate <=> 2-Methylfumaryl-CoA. Succinyl-CoA + Mesaconate <=> Succinate + 2-Methylfumaryl-CoA (R10904, EC 2.8.3.26). Catalysed by succinyl-CoA:mesaconate CoA transferase: BB347_04035.
10. 2-Methylfumaryl-CoA <=> L-erythro-3-Methylmalyl-CoA. L-erythro-3-Methylmalyl-CoA <=> 2-Methylfumaryl-CoA + H2O (R05076, EC 4.2.1.148). Catalysed by 2-methylfumaryl-CoA hydratase: BB347_04015.
11. L-erythro-3-Methylmalyl-CoA <=> Glyoxylate. Propanoyl-CoA + Glyoxylate <=> L-erythro-3-Methylmalyl-CoA (R00934, EC 4.1.3.24). Catalysed by beta-methylmalyl-CoA/(S)-malyl-CoA lyase: BB347_04010.
12. Glyoxylate + Acetyl-CoA <=> L-Malyl-CoA. Reaction R00473. No gene is listed for this step.
13. L-Malyl-CoA <=> (S)-Malate. Reaction R10612. No gene is listed for this step.
14. (S)-Malate <=> Oxaloacetate. Reaction R00342 (BB347_05770, BB347_13810), as in step 2 of module M00168.

## Reductive citrate cycle (Arnon-Buchanan cycle) (module M00173, partly present)
1. Acetyl-CoA <=> Pyruvate. 2 Reduced ferredoxin + Acetyl-CoA + CO2 + 2 H+ <=> 2 Oxidized ferredoxin + Pyruvate + CoA (R01196, EC 1.2.7.1, 1.2.7.11). Catalysed by pyruvate ferredoxin oxidoreductase alpha subunit: BB347_01985; pyruvate ferredoxin oxidoreductase beta subunit: BB347_01980; 2-oxoglutarate/2-oxoacid ferredoxin oxidoreductase subunit alpha: BB347_05920; 2-oxoglutarate/2-oxoacid ferredoxin oxidoreductase subunit beta: BB347_05925.
2. Pyruvate <=> Phosphoenolpyruvate. ATP + Pyruvate + H2O <=> AMP + Phosphoenolpyruvate + Orthophosphate (R00199, EC 2.7.9.2). Catalysed by pyruvate, water dikinase: BB347_01040.
3. Phosphoenolpyruvate <=> Oxaloacetate. Reaction R00345 (BB347_07810), as in step 1 of module M00168.
4. Oxaloacetate <=> (S)-Malate. Reaction R00342 (BB347_05770, BB347_13810), as in step 2 of module M00168.
5. (S)-Malate <=> Fumarate. (S)-Malate <=> Fumarate + H2O (R01082, EC 4.2.1.2). Catalysed by fumarate hydratase, class II: aspA (BB347_04905).
6. Fumarate <=> Succinate. Quinone + Succinate <=> Hydroquinone + Fumarate (R02164, EC 1.3.5.1). Catalysed by succinate dehydrogenase flavoprotein subunit: BB347_01745; succinate dehydrogenase iron-sulfur subunit: BB347_01740; succinate dehydrogenase cytochrome b subunit: BB347_01730; succinate dehydrogenase membrane anchor subunit: BB347_01735.
7. Succinate <=> Succinyl-CoA. ATP + Succinate + CoA <=> ADP + Orthophosphate + Succinyl-CoA (R00405, EC 6.2.1.5). Catalysed by succinyl-CoA synthetase alpha subunit: BB347_05585; succinyl-CoA synthetase beta subunit: BB347_05580.
8. Succinyl-CoA <=> 2-Oxoglutarate. 2 Reduced ferredoxin + Succinyl-CoA + CO2 + 2 H+ <=> 2 Oxidized ferredoxin + 2-Oxoglutarate + CoA (R01197, EC 1.2.7.11, 1.2.7.3). Catalysed by 2-oxoglutarate/2-oxoacid ferredoxin oxidoreductase subunit alpha: BB347_05920; 2-oxoglutarate/2-oxoacid ferredoxin oxidoreductase subunit beta: BB347_05925.
9. 2-Oxoglutarate <=> Isocitrate. Isocitrate + NADP+ <=> 2-Oxoglutarate + CO2 + NADPH + H+ (R00267, EC 1.1.1.42). Catalysed by isocitrate dehydrogenase: BB347_11210.
10. Isocitrate <=> cis-Aconitate. Reaction R01900 (BB347_04390, BB347_16255), as in step 3 of module M00740.
11. cis-Aconitate <=> Citrate. Reaction R01325 (BB347_04390, BB347_16255), as in step 2 of module M00740.
12. Citrate <=> (3S)-Citryl-CoA. Reaction R01322. No gene is listed for this step.
13. (3S)-Citryl-CoA <=> Oxaloacetate + Acetyl-CoA. Reaction R00354. No gene is listed for this step.

## Dicarboxylate-hydroxybutyrate cycle (module M00374, partly present)
1. Acetyl-CoA <=> Pyruvate. Reaction R01196 (BB347_01985, BB347_01980, BB347_05920, BB347_05925), as in step 1 of module M00173.
2. Pyruvate <=> Phosphoenolpyruvate. Reaction R00199 (BB347_01040), as in step 2 of module M00173.
3. Phosphoenolpyruvate <=> Oxaloacetate. Reaction R00345 (BB347_07810), as in step 1 of module M00168.
4. Oxaloacetate <=> (S)-Malate. Reaction R00342 (BB347_05770, BB347_13810), as in step 2 of module M00168.
5. (S)-Malate <=> Fumarate. Reaction R01082 (aspA), as in step 5 of module M00173.
6. Fumarate <=> Succinate. Reaction R02164 (BB347_01745, BB347_01740, BB347_01730, BB347_01735), as in step 6 of module M00173.
7. Succinate <=> Succinyl-CoA. Reaction R00405 (BB347_05585, BB347_05580), as in step 7 of module M00173.
8. Succinyl-CoA <=> Succinate semialdehyde. Reaction R09280. No gene is listed for this step.
9. Succinate semialdehyde <=> 4-Hydroxybutanoic acid. Reaction R09281. No gene is listed for this step.
10. 4-Hydroxybutanoic acid <=> 4-Hydroxybutyryl-CoA. Reaction R09279. No gene is listed for this step.
11. 4-Hydroxybutyryl-CoA <=> Crotonoyl-CoA. Reaction R10782. No gene is listed for this step.
12. Crotonoyl-CoA <=> (S)-3-Hydroxybutanoyl-CoA. (S)-3-Hydroxybutanoyl-CoA <=> Crotonoyl-CoA + H2O (R03026, EC 4.2.1.17). Catalysed by enoyl-CoA hydratase / 3-hydroxyacyl-CoA dehydrogenase: BB347_01645, BB347_09135, BB347_11380.
13. (S)-3-Hydroxybutanoyl-CoA <=> Acetoacetyl-CoA. (S)-3-Hydroxybutanoyl-CoA + NAD+ <=> Acetoacetyl-CoA + NADH + H+ (R01975, EC 1.1.1.35). Catalysed by enoyl-CoA hydratase / 3-hydroxyacyl-CoA dehydrogenase: BB347_01645, BB347_09135, BB347_11380.
14. Acetoacetyl-CoA <=> Acetyl-CoA. 2 Acetyl-CoA <=> CoA + Acetoacetyl-CoA (R00238, EC 2.3.1.16, 2.3.1.9). Catalysed by acetyl-CoA C-acetyltransferase: BB347_01335, BB347_04515, BB347_05310, BB347_11390, BB347_11570, BB347_14565; acetyl-CoA acyltransferase: BB347_02010, BB347_07175, BB347_11330, BB347_11630, BB347_12295.

## Formaldehyde assimilation, serine pathway (module M00346, partly present)
1. Glycine <=> L-Serine. 5,10-Methylenetetrahydrofolate + Glycine + H2O <=> Tetrahydrofolate + L-Serine (R00945, EC 2.1.2.1). Catalysed by glycine hydroxymethyltransferase: BB347_04465.
2. L-Serine <=> Hydroxypyruvate. L-Serine + Glyoxylate <=> Hydroxypyruvate + Glycine (R00588, EC 2.6.1.45). Catalysed by alanine-glyoxylate transaminase / serine-glyoxylate transaminase / serine-pyruvate transaminase: BB347_05115.
3. Hydroxypyruvate <=> D-Glycerate. Reaction R01388. No gene is listed for this step.
4. D-Glycerate <=> 2-Phospho-D-glycerate. D-Glycerate + ATP <=> 2-Phospho-D-glycerate + ADP (R08572, EC 2.7.1.165). Catalysed by glycerate 2-kinase: BB347_08265.
5. 2-Phospho-D-glycerate <=> Phosphoenolpyruvate. 2-Phospho-D-glycerate <=> Phosphoenolpyruvate + H2O (R00658, EC 4.2.1.11). Catalysed by enolase 1/2/3: BB347_07580.
6. Phosphoenolpyruvate <=> Oxaloacetate. Reaction R00345 (BB347_07810), as in step 1 of module M00168.
7. Oxaloacetate <=> (S)-Malate. Reaction R00342 (BB347_05770, BB347_13810), as in step 2 of module M00168.
8. (S)-Malate <=> L-Malyl-CoA. Reaction R01256. No gene is listed for this step.
9. L-Malyl-CoA <=> Glyoxylate. Reaction R00473. No gene is listed for this step.
10. Glyoxylate <=> Glycine. Reaction R00588 (BB347_05115), as in step 2 of module M00346.

## Semi-phosphorylative Entner-Doudoroff pathway, gluconate => glycerate-3P (module M00308, partly present)
1. D-Gluconic acid <=> 2-Dehydro-3-deoxy-D-gluconate. D-Gluconic acid <=> 2-Dehydro-3-deoxy-D-gluconate + H2O (R01538, EC 4.2.1.140). Catalysed by gluconate/galactonate dehydratase: BB347_08605, BB347_14430, BB347_14735.
2. 2-Dehydro-3-deoxy-D-gluconate <=> 2-Dehydro-3-deoxy-6-phospho-D-gluconate. ATP + 2-Dehydro-3-deoxy-D-gluconate <=> ADP + 2-Dehydro-3-deoxy-6-phospho-D-gluconate (R01541, EC 2.7.1.178). Catalysed by 2-dehydro-3-deoxyglucono/galactono-kinase: BB347_10110.
3. 2-Dehydro-3-deoxy-6-phospho-D-gluconate <=> D-Glyceraldehyde 3-phosphate + Pyruvate. Reaction R05605. No gene is listed for this step.
4. D-Glyceraldehyde 3-phosphate <=> 3-Phospho-D-glyceroyl phosphate. D-Glyceraldehyde 3-phosphate + Orthophosphate + NAD+ <=> 3-Phospho-D-glyceroyl phosphate + NADH + H+ (R01061, EC 1.2.1.59). Catalysed by glyceraldehyde-3-phosphate dehydrogenase (NAD(P)+) (phosphorylating): BB347_12400. Alternatively: D-Glyceraldehyde 3-phosphate + Orthophosphate + NADP+ <=> 3-Phospho-D-glyceroyl phosphate + NADPH + H+ (R01063, EC 1.2.1.59). Catalysed by glyceraldehyde-3-phosphate dehydrogenase (NAD(P)+) (phosphorylating): BB347_12400.
5. 3-Phospho-D-glyceroyl phosphate <=> 3-Phospho-D-glycerate. ATP + 3-Phospho-D-glycerate <=> ADP + 3-Phospho-D-glyceroyl phosphate (R01512, EC 2.7.2.3). Catalysed by phosphoglycerate kinase: BB347_04090.

## Non-phosphorylative Entner-Doudoroff pathway, gluconate/galactonate => glycerate (module M00309, partly present)
1. D-Gluconic acid <=> 2-Dehydro-3-deoxy-D-gluconate. Reaction R01538 (BB347_08605, BB347_14430, BB347_14735), as in step 1 of module M00308.
2. 2-Dehydro-3-deoxy-D-gluconate <=> D-Glyceraldehyde + Pyruvate. Reaction R08570. No gene is listed for this step.
3. New starting compound: D-Galactonate <=> 2-Dehydro-3-deoxy-D-galactonate. D-Galactonate <=> 2-Dehydro-3-deoxy-D-galactonate + H2O (R03033, EC 4.2.1.140). Catalysed by gluconate/galactonate dehydratase: BB347_08605, BB347_14430, BB347_14735.
4. 2-Dehydro-3-deoxy-D-galactonate <=> D-Glyceraldehyde + Pyruvate. Reaction R10616. No gene is listed for this step.
5. D-Glyceraldehyde <=> D-Glycerate. D-Glyceraldehyde + H2O + Oxidized ferredoxin <=> D-Glycerate + H+ + Reduced ferredoxin (R08571, EC 1.2.7.5). Catalysed by aldehyde:ferredoxin oxidoreductase: BB347_00545, BB347_05875, BB347_10545, BB347_12275.

## Ectoine biosynthesis, aspartate => ectoine (module M00033, partly present)
1. L-Aspartate <=> 4-Phospho-L-aspartate. ATP + L-Aspartate <=> ADP + 4-Phospho-L-aspartate (R00480, EC 2.7.2.4). Catalysed by aspartate kinase: BB347_14035.
2. 4-Phospho-L-aspartate <=> L-Aspartate 4-semialdehyde. L-Aspartate 4-semialdehyde + Orthophosphate + NADP+ <=> 4-Phospho-L-aspartate + NADPH + H+ (R02291, EC 1.2.1.11). Catalysed by aspartate-semialdehyde dehydrogenase: BB347_05200.
3. L-Aspartate 4-semialdehyde <=> L-2,4-Diaminobutanoate. L-Glutamate + L-Aspartate 4-semialdehyde <=> 2-Oxoglutarate + L-2,4-Diaminobutanoate (R06977, EC 2.6.1.76). Catalysed by diaminobutyrate-2-oxoglutarate transaminase: BB347_08970.
4. L-2,4-Diaminobutanoate <=> N(gamma)-Acetyldiaminobutyrate. Reaction R06978. No gene is listed for this step.
5. N(gamma)-Acetyldiaminobutyrate <=> Ectoine. Reaction R06979. No gene is listed for this step.

## Pentose phosphate pathway, oxidative phase, glucose-6P => ribulose-5P (module M00006, partly present)
1. beta-D-Glucose 6-phosphate <=> D-Glucono-1,5-lactone 6-phosphate. beta-D-Glucose 6-phosphate + NAD+ <=> D-Glucono-1,5-lactone 6-phosphate + NADH + H+ (R10907, EC 1.1.1.388). Catalysed by NAD+ dependent glucose-6-phosphate dehydrogenase: BB347_12925.
2. D-Glucono-1,5-lactone 6-phosphate <=> 6-Phospho-D-gluconate. Reaction R02035. No gene is listed for this step.
3. 6-Phospho-D-gluconate <=> D-Ribulose 5-phosphate. 6-Phospho-D-gluconate + NADP+ <=> D-Ribulose 5-phosphate + CO2 + NADPH + H+ (R01528, EC 1.1.1.44). Catalysed by 6-phosphogluconate dehydrogenase: BB347_16230. Alternatively: 6-Phospho-D-gluconate + NAD+ <=> D-Ribulose 5-phosphate + CO2 + NADH + H+ (R10221, EC 1.1.1.343). Catalysed by 6-phosphogluconate dehydrogenase: BB347_16230.

## Further reactions
Acetyl-CoA <=> Malonyl-CoA. ATP + Acetyl-CoA + HCO3- <=> ADP + Orthophosphate + Malonyl-CoA (R00742, EC 6.4.1.2). Catalysed by acetyl-CoA/propionyl-CoA/long-chain acyl-CoA carboxylase, biotin carboxylase, biotin carboxyl carrier protein: BB347_04550; acetyl-CoA/propionyl-CoA carboxylase carboxyl transferase subunit: BB347_04580; acetyl-CoA/propionyl-CoA carboxylase, PccX subunit: BB347_04575.
Propanoyl-CoA <=> (S)-Methylmalonyl-CoA. ATP + Propanoyl-CoA + HCO3- <=> ADP + Orthophosphate + (S)-Methylmalonyl-CoA (R01859, EC 6.4.1.3). Catalysed by acetyl-CoA/propionyl-CoA/long-chain acyl-CoA carboxylase, biotin carboxylase, biotin carboxyl carrier protein: BB347_04550; acetyl-CoA/propionyl-CoA carboxylase carboxyl transferase subunit: BB347_04580; acetyl-CoA/propionyl-CoA carboxylase, PccX subunit: BB347_04575.
(S)-Methylmalonyl-CoA <=> (R)-Methylmalonyl-CoA. (R)-Methylmalonyl-CoA <=> (S)-Methylmalonyl-CoA (R02765, EC 5.1.99.1). Catalysed by methylmalonyl-CoA/ethylmalonyl-CoA epimerase: BB347_05905.
(R)-Methylmalonyl-CoA <=> Succinyl-CoA (R00833, EC 5.4.99.2). Catalysed by methylmalonyl-CoA mutase, N-terminal domain: BB347_03070, BB347_05900; methylmalonyl-CoA mutase, C-terminal domain: BB347_01370.
Catechol <=> 2-Hydroxymuconate semialdehyde. Catechol + Oxygen <=> 2-Hydroxymuconate semialdehyde (R00816, EC 1.13.11.2). Catalysed by catechol 2,3-dioxygenase: BB347_12120.
4-Methylcatechol <=> 2-Hydroxy-5-methyl-cis,cis-muconic semialdehyde. 4-Methylcatechol + Oxygen <=> 2-Hydroxy-5-methyl-cis,cis-muconic semialdehyde (R05295, EC 1.13.11.2). Catalysed by catechol 2,3-dioxygenase: BB347_12120.
(R)-3-Hydroxybutanoyl-CoA <=> Crotonoyl-CoA. (R)-3-Hydroxybutanoyl-CoA <=> Crotonoyl-CoA + H2O (R03027, EC 4.2.1.55). Catalysed by 3-hydroxybutyryl-CoA dehydratase: BB347_07990.
(2S)-Ethylmalonyl-CoA <=> (2R)-Ethylmalonyl-CoA (R09979, EC 5.1.99.1). Catalysed by methylmalonyl-CoA/ethylmalonyl-CoA epimerase: BB347_05905.
D-Glyceraldehyde 3-phosphate <=> Glycerone phosphate (R01015, EC 5.3.1.1). Catalysed by triosephosphate isomerase (TIM): BB347_05275.
D-Glyceraldehyde 3-phosphate + Glycerone phosphate <=> D-Fructose 1,6-bisphosphate. D-Fructose 1,6-bisphosphate <=> Glycerone phosphate + D-Glyceraldehyde 3-phosphate (R01068, EC 4.1.2.13). Catalysed by fructose-bisphosphate aldolase, class I: BB347_02715; fructose-bisphosphate aldolase / 2-amino-3,7-dideoxy-D-threo-hept-6-ulosonate synthase: BB347_01155.
D-Fructose 1,6-bisphosphate <=> D-Fructose 6-phosphate. D-Fructose 1,6-bisphosphate + H2O <=> D-Fructose 6-phosphate + Orthophosphate (R00762, EC 3.1.3.11). Catalysed by fructose-1,6-bisphosphatase I: BB347_02710.
D-Erythrose 4-phosphate + Glycerone phosphate <=> Sedoheptulose 1,7-bisphosphate. Sedoheptulose 1,7-bisphosphate <=> Glycerone phosphate + D-Erythrose 4-phosphate (R01829, EC 4.1.2.13). Catalysed by fructose-bisphosphate aldolase, class I: BB347_02715.
D-Ribose 5-phosphate <=> D-Ribulose 5-phosphate (R01056, EC 5.3.1.6). Catalysed by ribose 5-phosphate isomerase A: BB347_13965.
5-Aminopentanoate <=> 5-Oxopentanoate. 5-Aminopentanoate + 2-Oxoglutarate <=> 5-Oxopentanoate + L-Glutamate (R02274, EC 2.6.1.48). Catalysed by 4-aminobutyrate aminotransferase / (S)-3-amino-2-methylpropionate transaminase / 5-aminovalerate transaminase: BB347_07365.
Glutaryl-CoA <=> Crotonoyl-CoA. Glutaryl-CoA + Electron-transferring flavoprotein <=> Crotonoyl-CoA + Reduced electron-transferring flavoprotein + CO2 (R02488, EC 1.3.8.6). Catalysed by glutaryl-CoA dehydrogenase: BB347_11355, BB347_14400.
D-Fructose 6-phosphate <=> alpha-D-Glucose 6-phosphate. alpha-D-Glucose 6-phosphate <=> D-Fructose 6-phosphate (R13199, EC 5.3.1.9). Catalysed by glucose-6-phosphate isomerase: BB347_00810.
alpha-D-Glucose 6-phosphate <=> beta-D-Glucose 6-phosphate (R02739, EC 5.3.1.9). Catalysed by glucose-6-phosphate isomerase: BB347_00810.
(3S)-3-Hydroxyadipyl-CoA <=> 3-Oxoadipyl-CoA. (3S)-3-Hydroxyadipyl-CoA + NAD+ <=> 3-Oxoadipyl-CoA + NADH + H+ (R06941, EC 1.1.1.157). Catalysed by 3-hydroxybutyryl-CoA dehydrogenase: BB347_02725, BB347_11320.
3-Oxoadipyl-CoA <=> Succinyl-CoA. Succinyl-CoA + Acetyl-CoA <=> CoA + 3-Oxoadipyl-CoA (R00829, EC 2.3.1.16). Catalysed by acetyl-CoA acyltransferase: BB347_02010, BB347_07175, BB347_11330, BB347_11630, BB347_12295.
5-Formyl-5,6,7,8-tetrahydromethanopterin <=> 5,10-Methenyltetrahydromethanopterin. 5,10-Methenyltetrahydromethanopterin + H2O <=> 5-Formyl-5,6,7,8-tetrahydromethanopterin + H+ (R03464, EC 3.5.4.27). Catalysed by methenyltetrahydromethanopterin cyclohydrolase: BB347_06500.
5,10-Methylenetetrahydromethanopterin <=> 5-Methyl-5,6,7,8-tetrahydromethanopterin. 5,10-Methylenetetrahydromethanopterin + Reduced coenzyme F420 <=> 5-Methyl-5,6,7,8-tetrahydromethanopterin + Coenzyme F420 (R04464, EC 1.5.98.2). Catalysed by 5,10-methylenetetrahydromethanopterin reductase: BB347_11940.
Acetate <=> Acetyl-CoA. ATP + Acetate + CoA <=> AMP + Diphosphate + Acetyl-CoA (R00235, EC 6.2.1.1). Catalysed by acetyl-CoA synthetase: BB347_02445, BB347_03515, BB347_03525, BB347_06135, BB347_11490, BB347_11555, BB347_14025.
10-Formyltetrahydrofolate <=> 5,10-Methenyltetrahydrofolate. 5,10-Methenyltetrahydrofolate + H2O <=> 10-Formyltetrahydrofolate + H+ (R01655, EC 3.5.4.9). Catalysed by methylenetetrahydrofolate dehydrogenase (NADP+) / methenyltetrahydrofolate cyclohydrolase: BB347_04455.
5,10-Methenyltetrahydrofolate <=> 5,10-Methylenetetrahydrofolate. 5,10-Methylenetetrahydrofolate + NADP+ <=> 5,10-Methenyltetrahydrofolate + NADPH (R01220, EC 1.5.1.5). Catalysed by methylenetetrahydrofolate dehydrogenase (NADP+) / methenyltetrahydrofolate cyclohydrolase: BB347_04455.
(2R)-3-Sulfolactate <=> 3-Sulfopyruvate. (2R)-3-Sulfolactate + NAD+ <=> 3-Sulfopyruvate + NADH + H+ (R07136, EC 1.1.1.37). Catalysed by malate dehydrogenase: BB347_05770, BB347_13810.
2-Hydroxycyclohexane-1-carbonyl-CoA <=> 2-Oxocyclohexane-1-carbonyl-CoA. 2-Hydroxycyclohexane-1-carbonyl-CoA + NAD+ <=> 2-Oxocyclohexane-1-carbonyl-CoA + NADH + H+ (R05582, EC 1.1.1.-). Catalysed by 2-hydroxycyclohexanecarboxyl-CoA dehydrogenase: BB347_11495.
3-Oxopropanoate <=> Acetyl-CoA. 3-Oxopropanoate + CoA + NAD+ <=> Acetyl-CoA + CO2 + NADH + H+ (R00705, EC 1.2.1.18, 1.2.1.27). Catalysed by malonate-semialdehyde dehydrogenase (acetylating) / methylmalonate-semialdehyde dehydrogenase: BB347_14640.
3-Oxopropanoate <=> Acetyl-CoA. 3-Oxopropanoate + CoA + NADP+ <=> Acetyl-CoA + CO2 + NADPH + H+ (R00706, EC 1.2.1.18). Catalysed by malonate-semialdehyde dehydrogenase (acetylating) / methylmalonate-semialdehyde dehydrogenase: BB347_14640.
Oxaloacetate <=> Phosphoenolpyruvate. ATP + Oxaloacetate <=> ADP + Phosphoenolpyruvate + CO2 (R00341, EC 4.1.1.49). Catalysed by phosphoenolpyruvate carboxykinase (ATP): BB347_03750.
